Clostridium difficile 630 (csbl/Jenior_CdifficileGENRE_2021): Pyruvate metabolism
Organism: Clostridioides difficile 630
3 reactions and 2 genes.
The model file names no subsystems; reactions are grouped by the subsystem or pathway that their identifiers have in BiGG, VMH, KEGG or MetaCyc, so a group may be only a fragment of its pathway.

1. (R)-Lactate:NAD+ oxidoreductase, EC 1.1.1.28
   NAD + D-Lactate <-> NADH + Pyruvate + H+  (cytosol)
   Genes: 272563.8.peg.414 or 272563.8.peg.414

2. Acetyl-CoA:formate C-acetyltransferase, EC 2.3.1.54
   CoA + Pyruvate -> Acetyl-CoA + Formate  (cytosol)

3. (S)-Malate:NADP+ oxidoreductase(oxaloacetate-decarboxylating), EC 1.1.1.40
   NADP + L-Malate -> NADPH + CO2 + Pyruvate  (cytosol)
   Genes: 272563.8.peg.1056